Path2Models BMID000000141921: C5-Branched dibasic acid metabolism
Organism: Butyrivibrio proteoclasticus (strain ATCC 51982 / DSM 14932 / B316)
4 reactions and 12 genes.
The model assigns no subsystems; reactions are grouped by the KEGG pathway of their KEGG reaction, so a group may be only a fragment of its pathway. Arrows are two-way because the pipeline did not curate directions.

1. R03898 (MNXR15483_i), EC 4.2.1.35
   H2O + citraconate(2-) <-> D-erythro-3-methylmalate(2-)  (intracellular)
   Genes: bpr_I1654 or bpr_I1655

2. (2R,3S)-3-methylmalate:NAD+ oxidoreductase (MNXR14719_i), EC 1.1.1.85, 1.1.1.n5
   NADH(2-) + CO(2) + 2-oxobutanoate <-> D-erythro-3-methylmalate(2-) + NAD(+)  (intracellular)
   Genes: bpr_I1336

3. (R)-2-Methylmalate hydro-lyase (MNXR7636_i), EC 4.2.1.35
   H2O + citraconate(2-) <-> D-citramalate(2-)  (intracellular)
   Genes: bpr_I1654 or bpr_I1655

4. pyruvate:pyruvate acetaldehydetransferase (decarboxylating) (MNXR392_i), EC 2.2.1.6, 4.1.3.18
   H(+) + 2 pyruvate <-> CO(2) + 2-acetyllactate  (intracellular)
   Genes: bpr_I1167 or bpr_I1168 or bpr_I1339 or bpr_I1658 or bpr_I2509 or MetaCyc_GHKV_1190_MONOMER or MetaCyc_GHKV_1191_MONOMER or MetaCyc_GHKV_1364_MONOMER or MetaCyc_GHKV_1685_MONOMER